even iso-branched-chain fatty acid biosynthesis in an organism or community that the file does not name
Subsystem of filtered-Reactions.tbl (DriesClose/Validation-PaRMMoSaHN), a genome-scale metabolic model of an organism or community that the file does not name. It holds 53 reactions and 9 genes.

reaction | equation | compartment | EC | gene rule | PMID
L-Leucine:2-oxoglutarate aminotransferase | 2-Oxoglutarate + L-Leucine <=> L-Glutamate + 4MOP | cytosol | 2.6.1.42 | MAHDIM_07335 | -
L-Valine:2-oxoglutarate aminotransferase | 2-Oxoglutarate + L-Valine <=> L-Glutamate + 3-Methyl-2-oxobutanoate | cytosol | 2.6.1.42 | MAHDIM_07335 | -
L-Isoleucine:2-oxoglutarate aminotransferase | 2-Oxoglutarate + L-Isoleucine <=> L-Glutamate + 3MOP | cytosol | 2.6.1.42 | MAHDIM_07335 | -
(S)-3-methyl-2-oxopentanoate:NAD+ 2-oxidoreductase (CoA-methylbutanoylating) | NAD + CoA + 3MOP => CO2 + NADH + 2-Methylbutyryl-CoA | cytosol | 1.2.1.25 | MAHDIM_00660 and MAHDIM_00665 | -
3-methyl-2-oxobutanoate:NAD+ oxidoreductase (CoA-mehtylpropanoylating) | NAD + CoA + 3-Methyl-2-oxobutanoate => CO2 + NADH + Isobutyryl-CoA | cytosol | 1.2.1.25 | MAHDIM_00660 and MAHDIM_00665 | -
4-methyl-2-oxopentanoate:NAD+ oxidoreductase (CoA-mehtylpropanoylating) | NAD + CoA + 4MOP => CO2 + NADH + Isovaleryl-CoA | cytosol | 1.2.1.25 | MAHDIM_00660 and MAHDIM_00665 | -
Dodecanoyl-[acyl-carrier protein]:malonyl-CoA C-acyltransferase(decarboxylating, oxoacyl- and enoyl-reducing) | H+ + NADH + (2E)-Dodecenoyl-[acp] => NAD + Dodecanoyl-ACP | cytosol | 1.3.1.9 | MAHDIM_03195 or MAHDIM_04390 | -
dodecanoyl-[acyl-carrier-protein]:malonyl-[acyl-carrier-protein] C-acyltransferase (decarboxylating) | H+ + Dodecanoyl-ACP + Malonyl-acyl-carrierprotein- => CO2 + 3-oxotetradecanoyl-acp + ACP | cytosol | 2.3.1.180 | MAHDIM_04390 or MAHDIM_04605 or MAHDIM_04625 | -
(3R)-3-Hydroxybutanoyl-[acyl-carrier-protein] hydro-lyase | (R)-3-Hydroxybutanoyl-[acyl-carrier protein] => H2O + But-2-enoyl-[acyl-carrier protein] | cytosol | 4.2.1.59, 4.2.1.58, 4.2.1.60, 4.2.1.61 | MAHDIM_03190 or MAHDIM_04635 | -
Butyryl-[acyl-carrier protein]:malonyl-CoA C-acyltransferase(decarboxylating, oxoacyl- and enoyl-reducing) | H+ + NADH + But-2-enoyl-[acyl-carrier protein] => NAD + Butyryl-ACP | cytosol | 1.3.1.9 | MAHDIM_03195 or MAHDIM_04390 | -
butyryl-[acyl-carrier protein]:malonyl-[acyl-carrier-protein] C-acyltransferase (decarboxylating) | H+ + Butyryl-ACP + Malonyl-acyl-carrierprotein- => CO2 + 3-Oxohexanoyl-[acp] + ACP | cytosol | 2.3.1.180 | MAHDIM_04390 or MAHDIM_04605 or MAHDIM_04625 | -
Butyryl-[acyl-carrier protein]:malonyl-CoA C-acyltransferase(decarboxylating, oxoacyl- and enoyl-reducing and thioester-hydrolysing) | H+ + NADPH + But-2-enoyl-[acyl-carrier protein] => NADP + Butyryl-ACP | cytosol | 1.3.1.39, 1.3.1.10 | MAHDIM_03195 | -
3-hydroxyacyl-[acyl-carrier-protein] dehydratase (n-C4:0) | (R)-3-Hydroxyacyl-[acyl-carrier protein] <=> H2O + But-2-enoyl-[acyl-carrier protein] | cytosol | 4.2.1.59, 4.2.1.58, 4.2.1.60, 4.2.1.61 | MAHDIM_03190 or MAHDIM_04635 | -
(3R)-3-Hydroxybutanoyl-[acyl-carrier-protein] hydro-lyase | D-3-Hydroxyhexanoyl-[acp] <=> H2O + (2E)-Hexenoyl-[acp] | cytosol | 4.2.1.59, 4.2.1.58, 4.2.1.60, 4.2.1.61 | MAHDIM_03190 or MAHDIM_04390 or MAHDIM_04635 | -
Hexanoyl-[acyl-carrier protein]:malonyl-CoA C-acyltransferase(decarboxylating, oxoacyl- and enoyl-reducing) | H+ + NADH + (2E)-Hexenoyl-[acp] => NAD + Hexanoyl-ACP | cytosol | 1.3.1.9 | MAHDIM_03195 or MAHDIM_04390 | -
hexanoyl-[acyl-carrier protein]:malonyl-[acyl-carrier-protein] C-acyltransferase (decarboxylating) | H+ + Hexanoyl-ACP + Malonyl-acyl-carrierprotein- => CO2 + 3-oxooctanoyl-acp + ACP | cytosol | 2.3.1.180 | MAHDIM_04390 or MAHDIM_04605 or MAHDIM_04625 | -
Hexanoyl-[acyl-carrier protein]:oxoacyl- and enoyl-reducing and thioester-hydrolysing) | H+ + NADPH + (2E)-Hexenoyl-[acp] => NADP + Hexanoyl-ACP | cytosol | 1.3.1.10, 1.3.1.104, 1.3.1.39 | MAHDIM_03195 or MAHDIM_04390 | -
(3R)-3-Hydroxypalmitoyl-[acyl-carrier-protein] hydro-lyase | R-3-hydroxypalmitoyl-acyl-carrierprotein- <=> H2O + (2E)-Hexadecenoyl-[acp] | cytosol | 4.2.1.59, 4.2.1.58, 4.2.1.60, 4.2.1.61 | MAHDIM_03190 or MAHDIM_04390 or MAHDIM_04635 | -
Hexadecanoyl-[acyl-carrier protein]:malonyl-CoA C-acyltransferase(decarboxylating, oxoacyl- and enoyl-reducing) | H+ + NADH + (2E)-Hexadecenoyl-[acp] => NAD + hexadecanoyl-acp | cytosol | 1.3.1.9 | MAHDIM_03195 or MAHDIM_04390 | -
Hexadecanoyl-[acyl-carrier protein:malonyl-CoA C-acyltransferase(decarboxylating, oxoacyl- and enoyl-reducing and thioester-hydrolysing) | H+ + NADPH + (2E)-Hexadecenoyl-[acp] => NADP + hexadecanoyl-acp | cytosol | 1.3.1.39, 1.3.1.10 | MAHDIM_03195 or MAHDIM_04390 | -
trans hexadecenoyl-[acp] reductase | H+ + NADH + (2E)-Hexadecenoyl-[acp] => NAD + Palmitoyl-ACP | cytosol | 1.3.1.9 | MAHDIM_03195 | -
trans hexadecenoyl-[acp] reductase (NADPH, B-specific) | H+ + NADPH + (2E)-Hexadecenoyl-[acp] <=> NADP + Palmitoyl-ACP | cytosol | 1.3.1.10, 1.3.1.104, 1.3.1.39 | MAHDIM_03195 | -
(3R)-3-Hydroxybutanoyl-[acyl-carrier-protein] hydro-lyase | (R)-3-Hydroxydecanoyl-[acyl-carrier protein] <=> H2O + (2E)-Decenoyl-[acp] | cytosol | 4.2.1.59, 4.2.1.58, 4.2.1.60, 4.2.1.61 | MAHDIM_03190 or MAHDIM_04390 or MAHDIM_04635 | -
Decanoyl-[acyl-carrier protein]:malonyl-CoA C-acyltransferase(decarboxylating, oxoacyl- and enoyl-reducing) | H+ + NADH + (2E)-Decenoyl-[acp] => NAD + Decanoyl-ACP | cytosol | 1.3.1.9 | MAHDIM_03195 or MAHDIM_04390 | -
Decanoyl-[acyl-carrier protein]:malonyl-[acyl-carrier-protein] C-acyltransferase (decarboxylating) | H+ + Decanoyl-ACP + Malonyl-acyl-carrierprotein- => CO2 + 3-oxododecanoyl-acp + ACP | cytosol | 2.3.1.180 | MAHDIM_04390 or MAHDIM_04605 or MAHDIM_04625 | -
Decanoyl-[acyl-carrier protein]:malonyl-CoA C-acyltransferase(decarboxylating, oxoacyl- and enoyl-reducing and thioester-hydrolysing) | H+ + NADPH + (2E)-Decenoyl-[acp] => NADP + Decanoyl-ACP | cytosol | 1.3.1.39, 1.3.1.10 | MAHDIM_03195 or MAHDIM_04390 | -
(3R)-3-Hydroxybutanoyl-[acyl-carrier-protein] hydro-lyase | (R)-3-Hydroxyoctanoyl-[acyl-carrier protein] => H2O + (2E)-Octenoyl-[acp] | cytosol | 4.2.1.59, 4.2.1.58, 4.2.1.60, 4.2.1.61 | MAHDIM_03190 or MAHDIM_04390 or MAHDIM_04635 | -
Octanoyl-[acyl-carrier protein]:malonyl-CoA C-acyltransferase(decarboxylating, oxoacyl- and enoyl-reducing) | H+ + NADH + (2E)-Octenoyl-[acp] => NAD + Octanoyl-ACP | cytosol | 1.3.1.9 | MAHDIM_03195 or MAHDIM_04390 | -
Octanoyl-[acyl-carrier protein]:malonyl-[acyl-carrier-protein] C-acyltransferase (decarboxylating) | H+ + Octanoyl-ACP + Malonyl-acyl-carrierprotein- => CO2 + 3-oxodecanoyl-acp + ACP | cytosol | 2.3.1.180 | MAHDIM_04390 or MAHDIM_04605 or MAHDIM_04625 | -
Octanoyl-[acyl-carrier protein]:malonyl-CoA C-acyltransferase(decarboxylating, oxoacyl- and enoyl-reducing and thioester-hydrolysing) | H+ + NADPH + (2E)-Octenoyl-[acp] => NADP + Octanoyl-ACP | cytosol | 1.3.1.10, 1.3.1.104, 1.3.1.39 | MAHDIM_03195 or MAHDIM_04390 | -
(3R)-3-Hydroxypalmitoyl-[acyl-carrier-protein] hydro-lyase | HMA <=> H2O + (2E)-Tetradecenoyl-[acp] | cytosol | 4.2.1.59, 4.2.1.58, 4.2.1.60, 4.2.1.61 | MAHDIM_03190 or MAHDIM_04390 or MAHDIM_04635 | -
Tetradecanoyl-[acyl-carrier protein]:malonyl-CoA C-acyltransferase(decarboxylating, oxoacyl- and enoyl-reducing) | H+ + NADH + (2E)-Tetradecenoyl-[acp] => NAD + Myristoyl-ACP | cytosol | 1.3.1.9 | MAHDIM_03195 or MAHDIM_04390 | -
Tetradecanoyl-[acyl-carrier protein]:malonyl-[acyl-carrier-protein] C-acyltransferase (decarboxylating) | H+ + Myristoyl-ACP + Malonyl-acyl-carrierprotein- => CO2 + 3-oxohexadecanoyl-acp + ACP | cytosol | 2.3.1.180 | MAHDIM_04390 or MAHDIM_04605 or MAHDIM_04625 | -
Tetradecanoyl-[acyl-carrier protein]:malonyl-CoA C-acyltransferase(decarboxylating, oxoacyl- and enoyl-reducing and thioester-hydrolysing) | H+ + NADPH + (2E)-Tetradecenoyl-[acp] => NADP + Myristoyl-ACP | cytosol | 1.3.1.39, 1.3.1.10 | MAHDIM_03195 or MAHDIM_04390 | -
Acyl-[acyl-carrier-protein]:malonyl-[acyl-carrier-protein] C-acyltransferase (decarboxylating) | H+ + Malonyl-acyl-carrierprotein- + Acetyl-ACP => CO2 + Acetoacetyl-ACP + ACP | cytosol | 2.3.1.180 | MAHDIM_04390 or MAHDIM_04605 or MAHDIM_04625 | -
Dodecanoyl-[acyl-carrier protein]: malonyl-CoA C-acyltransferase(decarboxylating, oxoacyl- and enoyl-reducing and thioester-hydrolysing) | H+ + NADPH + (2E)-Dodecenoyl-[acp] => NADP + Dodecanoyl-ACP | cytosol | 1.3.1.10, 1.3.1.104, 1.3.1.39 | MAHDIM_03195 or MAHDIM_04390 | -
acyl-[acyl-carrier-protein]:NAD+ oxidoreductase | H+ + NADH + trans-2,3-Dehydroacyl-[acyl-carrier protein] => NAD + Acyl-[acyl-carrier protein] | cytosol | 1.3.1.9 | MAHDIM_03195 | -
Acyl-[acyl-carrier protein]:NADP+ oxidoreductase (A-specific) | H+ + NADPH + trans-2,3-Dehydroacyl-[acyl-carrier protein] => NADP + Acyl-[acyl-carrier protein] | cytosol | 1.3.1.10, 1.3.1.104, 1.3.1.39 | MAHDIM_03195 | -
(3R)-3-Hydroxypalmitoyl-[acyl-carrier protein] hydro-lyase | R-3-hydroxypalmitoyl-acyl-carrierprotein- <=> H2O + 2-Hexadecenoyl-[acyl-carrier protein] | cytosol | 4.2.1.59, 4.2.1.58, 4.2.1.60, 4.2.1.61 | MAHDIM_03190 or MAHDIM_04635 | -
rxn07579 | H+ + NADH + (2E)-Octadecenoyl-[acp] => NAD + Stearoyl-[acyl-carrier protein] | cytosol | 1.3.1.9 | MAHDIM_03195 | -
3-hydroxyacyl-[acyl-carrier-protein] dehydratase (n-C12:1) | (R)-3-hydroxy-cis-dodec-5-enoyl-[acyl-carrier protein] => H2O + trans-3-cis-5-dodecenoyl-[acyl-carrier protein] | cytosol | 4.2.1.59, 4.2.1.58, 4.2.1.60, 4.2.1.61 | MAHDIM_03190 or MAHDIM_04635 | -
enoyl-[acyl-carrier-protein] reductase (NADH) (n-C12:1) | H+ + NADH + trans-3-cis-5-dodecenoyl-[acyl-carrier protein] <=> NAD + cis-dodec-5-enoyl-[acyl-carrier protein] | cytosol | 1.3.1.9 | MAHDIM_03195 | -
enoyl-[acyl-carrier-protein] reductase (NADPH) (n-C12:1) | H+ + NADPH + trans-3-cis-5-dodecenoyl-[acyl-carrier protein] <=> NADP + cis-dodec-5-enoyl-[acyl-carrier protein] | cytosol | 1.3.1.39, 1.3.1.10 | MAHDIM_03195 | -
3-hydroxyacyl-[acyl-carrier-protein] dehydratase (n-C14:1) | (R)-3-hydroxy-cis-myristol-7-eoyl-[acyl-carrier protein] => H2O + trans-3-cis-7-myristoleoyl-[acyl-carrier protein] | cytosol | 4.2.1.59, 4.2.1.58, 4.2.1.60, 4.2.1.61 | MAHDIM_03190 or MAHDIM_04635 | -
enoyl-[acyl-carrier-protein] reductase (NADH) (n-C14:1) | H+ + NADH + trans-3-cis-7-myristoleoyl-[acyl-carrier protein] <=> NAD + Tetradecenoyl-ACP | cytosol | 1.3.1.9 | MAHDIM_03195 | -
enoyl-[acyl-carrier-protein] reductase (NADPH) (n-C14:1) | H+ + NADPH + trans-3-cis-7-myristoleoyl-[acyl-carrier protein] <=> NADP + Tetradecenoyl-ACP | cytosol | 1.3.1.39, 1.3.1.10 | MAHDIM_03195 | -
3-hydroxyacyl-[acyl-carrier-protein] dehydratase (n-C16:1) | (R)-3-hydroxy-cis-palm-9-eoyl-[acyl-carrier protein] => H2O + trans-3-cis-9-palmitoleoyl-[acyl-carrier protein] | cytosol | 4.2.1.59, 4.2.1.58, 4.2.1.60, 4.2.1.61 | MAHDIM_03190 or MAHDIM_04635 | -
enoyl-[acyl-carrier-protein] reductase (NADH) (n-C16:1) | H+ + NADH + trans-3-cis-9-palmitoleoyl-[acyl-carrier protein] <=> NAD + Hexadecenoyl-ACP | cytosol | 1.3.1.9 | MAHDIM_03195 | -
enoyl-[acyl-carrier-protein] reductase (NADPH) (n-C16:1) | H+ + NADPH + trans-3-cis-9-palmitoleoyl-[acyl-carrier protein] <=> NADP + Hexadecenoyl-ACP | cytosol | 1.3.1.39, 1.3.1.10 | MAHDIM_03195 | -
3-hydroxyacyl-[acyl-carrier-protein] dehydratase (n-C18:0) | R-3-Hydroxyoctadecanoyl-acyl-carrierprotein- => H2O + trans-octadec-2-enoyl-[acyl-carrier protein] | cytosol | 4.2.1.59, 4.2.1.58, 4.2.1.60, 4.2.1.61 | MAHDIM_03190 or MAHDIM_04635 | -
3-hydroxyacyl-[acyl-carrier-protein] dehydratase (n-C18:1) | (R)-3-hydroxy-cis-vacc-11-enoyl-[acyl-carrier protein] => H2O + trans-3-cis-11-vacceoyl-[acyl-carrier protein] | cytosol | 4.2.1.59, 4.2.1.58, 4.2.1.60, 4.2.1.61 | MAHDIM_03190 or MAHDIM_04635 | -
enoyl-[acyl-carrier-protein] reductase (NADH) (n-C18:1) | H+ + NADH + trans-3-cis-11-vacceoyl-[acyl-carrier protein] <=> NAD + Octadecenoyl-ACP | cytosol | 1.3.1.9 | MAHDIM_03195 | -
enoyl-[acyl-carrier-protein] reductase (NADPH) (n-C18:1) | H+ + NADPH + trans-3-cis-11-vacceoyl-[acyl-carrier protein] <=> NADP + Octadecenoyl-ACP | cytosol | 1.3.1.39, 1.3.1.10 | MAHDIM_03195 | -

Genes: MAHDIM_07335, MAHDIM_00660, MAHDIM_00665, MAHDIM_03195, MAHDIM_04390, MAHDIM_03190, MAHDIM_04635, MAHDIM_04605, MAHDIM_04625